Transport in Anaerotignum lactatifermentans DSM 14214
Subsystem of EMBL GEMs Anaerotignum lactatifermentans DSM 14214, a genome-scale metabolic model of Anaerotignum lactatifermentans DSM 14214. It holds 56 reactions and 69 genes.
The model file names no subsystems; reactions are grouped by the subsystem or pathway that their identifiers have in BiGG, VMH, KEGG or MetaCyc, so a group may be only a fragment of its pathway.

1. 2 Phosphoglycolate transport inout via proton symport (2PGLYCt6)
   H+ [extracellular space] + 2-Phosphoglycolate [extracellular space] ⇌ 2-Phosphoglycolate [cytosol] + H+ [cytosol]

2. L arabinitol transport via passive diffusion (ABTt_1)
   L Arabinitol [extracellular space] ⇌ L Arabinitol [cytosol]

3. 4 aminobenzoate extracellular to cytosol (ABZtex)
   4-Aminobenzoate [extracellular space] ⇌ 4-Aminobenzoate [cytosol]

4. Calcium efflux  via ABC system (CA2abc1), EC 3.6.3, 3.6.3.8
   ATP [cytosol] + Calcium [cytosol] + H2O [cytosol] → ADP [cytosol] + H+ [cytosol] + Phosphate [cytosol] + Calcium [extracellular space]
   Genes: WP_072847946.1

5. Cadmium transport out via ABC system (CD2abc1), EC 3.6.3.46
   ATP [cytosol] + Cadmium [cytosol] + H2O [cytosol] → ADP [cytosol] + H+ [cytosol] + Phosphate [cytosol] + Cadmium [extracellular space]
   Genes: WP_072851569.1 or WP_084730681.1

6. Cytosine transport in via proton symport (CSNt2)
   Cytosine [extracellular space] + H+ [extracellular space] → Cytosine [cytosol] + H+ [cytosol]
   Genes: WP_084730764.1

7. Cys Gly transport in via symport (CYSGLYt2ir)
   Cys-Gly [extracellular space] + H+ [extracellular space] → Cys-Gly [cytosol] + H+ [cytosol]

8. D-alanine transport via proton symport (DALAt2r)
   D-Alanine [extracellular space] + H+ [extracellular space] ⇌ D-Alanine [cytosol] + H+ [cytosol]
   Genes: WP_072849683.1 or WP_072850005.1

9. Dodecanoate transport via proton symport (DDCAt2pp)
   Dodecanoate (n-C12:0) [periplasm] + H+ [periplasm] → Dodecanoate (n-C12:0) [cytosol] + H+ [cytosol]

10. D-serine transport via proton symport (DSERt2)
   H+ [extracellular space] + D-Serine [extracellular space] ⇌ H+ [cytosol] + D-Serine [cytosol]
   Genes: WP_072849683.1

11. Iron (II) transport via ABC system (FE2abc)
   ATP [cytosol] + H2O [cytosol] + Fe2+ [extracellular space] → ADP [cytosol] + Fe2+ [cytosol] + H+ [cytosol] + Phosphate [cytosol]
   Genes: WP_072852833.1 or WP_072853069.1 or WP_072853073.1 or (WP_022253425.1 and WP_072851545.1) or (INF29_RS10835 [WP_072853071_1] and WP_072853073.1)

12. Folate transport via proton simport (FOLt)
   H+ [extracellular space] + Folate [extracellular space] ⇌ H+ [cytosol] + Folate [cytosol]

13. Formate transport in via proton symport (FORt2)
   Formate [extracellular space] + H+ [extracellular space] → Formate [cytosol] + H+ [cytosol]
   Genes: WP_072852672.1

14. D-fructose transport via PEP:Pyr PTS (FRUpts)
   Phosphoenolpyruvate [cytosol] + D-Fructose [extracellular space] → D-Fructose 1-phosphate [cytosol] + Pyruvate [cytosol]
   Genes: WP_072852442.1 or (INF29_RS09805 [WP_072848709_1] and WP_072852126.1 and WP_072852442.1)

15. D-galactose transport via ABC system (GALabc), EC 3.6.3.17
   ATP [cytosol] + H2O [cytosol] + D-Galactose [extracellular space] → ADP [cytosol] + D-Galactose [cytosol] + H+ [cytosol] + Phosphate [cytosol]
   Genes: WP_072851608.1 and WP_072851611.1 and mglA [WP_072851658_1]

16. Galactitol transport via PEP:Pyr PTS (GALTpts)
   Phosphoenolpyruvate [cytosol] + Galactitol [extracellular space] → Galactitol 1-phosphate [cytosol] + Pyruvate [cytosol]

17. D-gluconate transport via proton symport, reversible (GLCNt2r)
   D-Gluconate [extracellular space] + H+ [extracellular space] ⇌ D-Gluconate [cytosol] + H+ [cytosol]

18. L-glutamine transport via ABC system (GLNabc), EC 3.6.3.21
   ATP [cytosol] + H2O [cytosol] + L-Glutamine [extracellular space] → ADP [cytosol] + L-Glutamine [cytosol] + H+ [cytosol] + Phosphate [cytosol]
   Genes: WP_072850267.1 and WP_072851825.1 and WP_072851835.1

19. L-glutamate transport via ABC system (GLUabc), EC 3.6.3.21
   ATP [cytosol] + H2O [cytosol] + L-Glutamate [extracellular space] → ADP [cytosol] + L-Glutamate [cytosol] + H+ [cytosol] + Phosphate [cytosol]
   Genes: INF29_RS10340 [WP_072850307_1] and INF29_RS02270 [WP_072851827_1]

20. L glutamate transport via proton symport  reversible (GLUt2r)
   L-Glutamate [extracellular space] + H+ [extracellular space] ⇌ L-Glutamate [cytosol] + H+ [cytosol]
   Genes: WP_072849336.1

21. Na+/glutamate symport (GLUt4)
   L-Glutamate [extracellular space] + Sodium [extracellular space] → L-Glutamate [cytosol] + Sodium [cytosol]
   Genes: WP_072849336.1

22. Glycine betaine transport via proton symport, reversible (GLYBt2r)
   Glycine betaine [extracellular space] + H+ [extracellular space] ⇌ Glycine betaine [cytosol] + H+ [cytosol]
   Genes: WP_084730642.1

23. Hexadecanoate transport via proton symport (HDCAt2pp)
   H+ [periplasm] + Hexadecanoate (n-C16:0) [periplasm] → H+ [cytosol] + Hexadecanoate (n-C16:0) [cytosol]
   Genes: INF29_RS09275 [WP_072850160_1]

24. Indoleacetaldehyde transport  extracellular (ID3ACALDt)
   Indole 3 acetaldehyde [cytosol] ⇌ Indole 3 acetaldehyde [extracellular space]

25. L isoleucine reversible transport via proton symport (ILEt2r)
   H+ [extracellular space] + L-Isoleucine [extracellular space] ⇌ H+ [cytosol] + L-Isoleucine [cytosol]
   Genes: WP_072848841.1 or (INF29_RS09450 [WP_072851775_1] and INF29_RS09455 [WP_072851777_1])

26. L leucine reversible transport via proton symport (LEUt2r)
   H+ [extracellular space] + L-Leucine [extracellular space] ⇌ H+ [cytosol] + L-Leucine [cytosol]
   Genes: WP_072848841.1 or (INF29_RS09450 [WP_072851775_1] and INF29_RS09455 [WP_072851777_1])

27. L-leucine transport in via sodium symport (LEUt4rpp)
   L-Leucine [periplasm] + Sodium [periplasm] ⇌ L-Leucine [cytosol] + Sodium [cytosol]
   Genes: WP_072848841.1 or WP_072850978.1

28. Malate HNa lactate antiporter (MALt10)
   L-Lactate [cytosol] + Sodium [cytosol] + 2 H+ [extracellular space] + L-Malate [extracellular space] → 2 H+ [cytosol] + L-Malate [cytosol] + L-Lactate [extracellular space] + Sodium [extracellular space]
   Genes: WP_072851428.1

29. MALTHPabc
   ATP [cytosol] + H2O [cytosol] + Maltoheptaose [extracellular space] → ADP [cytosol] + H+ [cytosol] + Maltoheptaose [cytosol] + Phosphate [cytosol]

30. L-methionine transport via ABC system (METabc)
   ATP [cytosol] + H2O [cytosol] + L-Methionine [extracellular space] → ADP [cytosol] + H+ [cytosol] + L-Methionine [cytosol] + Phosphate [cytosol]
   Genes: (INF29_RS09960 [WP_072848960_1] and WP_072848963.1 and WP_072852028.1) or (INF29_RS09960 [WP_072848960_1] and WP_072852028.1 and WP_072852030.1)

31. L methionine R oxide transport via ABC system (METSRabc)
   ATP [cytosol] + H2O [cytosol] + L methionine R oxide [extracellular space] → ADP [cytosol] + H+ [cytosol] + Phosphate [cytosol] + L methionine R oxide [cytosol]
   Genes: INF29_RS09960 [WP_072848960_1] and WP_072848963.1 and WP_072852028.1

32. Magnesium transport in/out via permease (no H+) (MGt5)
   Magnesium [extracellular space] → Magnesium [cytosol]
   Genes: WP_072848596.1 or WP_072853205.1

33. Manganese transport via ABC system (MNabc), EC 3.6.3.35
   ATP [cytosol] + H2O [cytosol] + Mn2+ [extracellular space] → ADP [cytosol] + H+ [cytosol] + Mn2+ [cytosol] + Phosphate [cytosol]
   Genes: WP_072852410.1

34. Mannitol transport via PEP:Pyr PTS (MNLpts)
   Phosphoenolpyruvate [cytosol] + D-Mannitol [extracellular space] → D-Mannitol 1-phosphate [cytosol] + Pyruvate [cytosol]
   Genes: WP_072852091.1 and INF29_RS04195 [WP_072852095_1] and WP_072852126.1

35. Molybdate transport via ABC system (MOBDabc), EC 3.6.3.29
   ATP [cytosol] + H2O [cytosol] + Molybdate [extracellular space] → ADP [cytosol] + H+ [cytosol] + Molybdate [cytosol] + Phosphate [cytosol]
   Genes: WP_072851958.1 and WP_072851960.1 and WP_072851972.1

36. Nitrite transport in via proton symport, reversible (NO2t2r)
   H+ [extracellular space] + Nitrite [extracellular space] ⇌ H+ [cytosol] + Nitrite [cytosol]

37. O-antigen unit (O5) translocase (OAO5t3pp)
   H+ [periplasm] + Undecaprenyl diphosphate galactose-rhamnose-mannose-abequose-acetyl [cytosol] → H+ [cytosol] + Undecaprenyl diphosphate galactose-rhamnose-mannose-abequose-acetyl [periplasm]

38. O-antigen unit (O5) translocase (OAO5t3ex)
   Undecaprenyl diphosphate galactose-rhamnose-mannose-abequose-acetyl [periplasm] → Undecaprenyl diphosphate galactose-rhamnose-mannose-abequose-acetyl [extracellular space]

39. Octadecanoate transport via proton symport (OCDCAt2pp)
   H+ [periplasm] + Octadecanoate (n-C18:0) [periplasm] → H+ [cytosol] + Octadecanoate (n-C18:0) [cytosol]

40. Octadecenoate transport via proton symport (OCDCEAt2pp)
   H+ [periplasm] + Octadecenoate (n-C18:1) [periplasm] → H+ [cytosol] + Octadecenoate (n-C18:1) [cytosol]

41. Phosphate transport via ABC system (PIabc), EC 3.6.3.27
   ATP [cytosol] + H2O [cytosol] + Phosphate [extracellular space] → ADP [cytosol] + H+ [cytosol] + 2 Phosphate [cytosol]
   Genes: pstB [WP_054329778_1] or (pstB [WP_054329778_1] and pstA [WP_072853506_1] and WP_072853507.1 and WP_072853509.1)

42. Phosphate transport in/out via three Na+ symporter (PIt7)
   3 Sodium [extracellular space] + Phosphate [extracellular space] → 3 Sodium [cytosol] + Phosphate [cytosol]
   Genes: WP_072848659.1

43. Riboflavin transport in via proton symport (RIBFLVt2)
   H+ [extracellular space] + Riboflavin [extracellular space] → H+ [cytosol] + Riboflavin [cytosol]
   Genes: INF29_RS12080 [WP_072853106_1]

44. Ferredoxin:NAD oxidoreductase ( 2 protons traslocation) (RNF)
   3 H+ [cytosol] + NAD+ [cytosol] + Ferredoxin (reduced form 4:2) [cytosol] → NADH [cytosol] + 2 H+ [extracellular space] + Ferredoxin (oxidized form 4:2) [cytosol]
   Genes: rsxA [WP_022255766_1] and WP_022255770.1 and rsxE [WP_072848823_1] and INF29_RS05280 [WP_072848825_1] and WP_072848827.1 and rnfB [WP_084730529_1]

45. Sulfate transport in via proton symport (SO4t2)
   H+ [extracellular space] + Sulfate [extracellular space] → H+ [cytosol] + Sulfate [cytosol]
   Genes: WP_072850544.1

46. Sulfur diffusion (St)
   Sulfur [extracellular space] ⇌ Sulfur [cytosol]
   Genes: none (spontaneous)

47. Taurine transport via ABC system (TAURabc), EC 3.6.3.36
   ATP [cytosol] + H2O [cytosol] + Taurine [extracellular space] → ADP [cytosol] + H+ [cytosol] + Phosphate [cytosol] + Taurine [cytosol]
   Genes: WP_072852286.1 and INF29_RS05770 [WP_072852288_1] and WP_072852290.1

48. Tetradecanoate transport via proton symport (TTDCAt2pp)
   H+ [periplasm] + Tetradecanoate (n-C14:0) [periplasm] → H+ [cytosol] + Tetradecanoate (n-C14:0) [cytosol]

49. L valine reversible transport via proton symport (VALt2r)
   H+ [extracellular space] + L-Valine [extracellular space] ⇌ H+ [cytosol] + L-Valine [cytosol]
   Genes: WP_072848841.1 or (INF29_RS09450 [WP_072851775_1] and INF29_RS09455 [WP_072851777_1])

50. Xanthine transport in via proton symport (XANt2)
   H+ [extracellular space] + Xanthine [extracellular space] → H+ [cytosol] + Xanthine [cytosol]
   Genes: WP_072848628.1

51. D-xylose transport via ABC system (XYLabc)
   ATP [cytosol] + H2O [cytosol] + D-Xylose [extracellular space] → ADP [cytosol] + H+ [cytosol] + Phosphate [cytosol] + D-Xylose [cytosol]
   Genes: chvE [WP_072852109_1] and mmsA [WP_072852111_1] and mmsB [WP_072852114_1]

52. Zinc transport via ABC system (ZNabc), EC 3.6.3.5
   ATP [cytosol] + H2O [cytosol] + Zinc [extracellular space] → ADP [cytosol] + H+ [cytosol] + Phosphate [cytosol] + Zinc [cytosol]
   Genes: WP_072852410.1

53. Cobalt transport via ABC system (COabc)
   ATP [cytosol] + H2O [cytosol] + Co2+ [extracellular space] → ADP [cytosol] + Co2+ [cytosol] + H+ [cytosol] + Phosphate [cytosol]
   Genes: INF29_RS12530 [WP_072851367_1] and WP_072851369.1 and WP_072851398.1

54. Cobalt (Co+2) transport via diffusion (extracellular to cytoplasm) (COBALTt5)
   Co2+ [cytosol] ⇌ Co2+ [extracellular space]

55. Copper transport via ABC system (Cuabc), EC 3.6.3.4
   ATP [cytosol] + H2O [cytosol] + Cu2+ [extracellular space] → ADP [cytosol] + Cu2+ [cytosol] + H+ [cytosol] + Phosphate [cytosol]
   Genes: WP_072852950.1

56. Copper export via ATPase (Cut1), EC 3.6.3.4
   ATP [cytosol] + Cu2+ [cytosol] + H2O [cytosol] → ADP [cytosol] + H+ [cytosol] + Phosphate [cytosol] + Cu2+ [extracellular space]
   Genes: WP_072847984.1 or WP_072852950.1